# Cardiolipin Biosynthesis CL(i-12:0/a-13:0/i-12:0/i-16:0) (SMP0049564, PW050472)

Organism: Homo sapiens
Category: Metabolite Pathway / Disease

## Summary
Cardiolipin (CL) is an important component of the inner mitochondrial membrane where it constitutes about 20% of the total lipid composition. It is essential for the optimal function of numerous enzymes that are involved in mitochondrial energy metabolism. (Wikipedia) Cardiolipin biosynthesis occurs mainly in the mitochondria, but there also exists an alternative synthesis route for CDP-diacylglycerol that takes place in the endoplasmic reticulum. This second route may supplement this pathway. All membrane-localized enzymes are coloured dark green in the image. First, dihydroxyacetone phosphate (or glycerone phosphate) from glycolysis is used by the cytosolic enzyme glycerol-3-phosphate dehydrogenase [NAD(+)] to synthesize sn-glycerol 3-phosphate. Second, the mitochondrial outer membrane enzyme glycerol-3-phosphate acyltransferase esterifies an acyl-group to the sn-1 position of sn-glycerol 3-phosphate to form 1-acyl-sn-glycerol 3-phosphate (lysophosphatidic acid or LPA). Third, the enzyme 1-acyl-sn-glycerol-3-phosphate acyltransferase converts LPA into phosphatidic acid (PA or 1,2-diacyl-sn-glycerol 3-phosphate) by esterifying an acyl-group to the sn-2 position of the glycerol backbone. PA is then transferred to the inner mitochondrial membrane to continue cardiolipin synthesis. Fourth, magnesium-dependent phosphatidate cytidylyltransferase catalyzes the conversion of PA into CDP-diacylglycerol. Fifth, CDP-diacylglycerol--glycerol-3-phosphate 3-phosphatidyltransferase synthesizes phosphatidylglycerophosphate (PGP). Sixth, phosphatidylglycerophosphatase and protein-tyrosine phosphatase dephosphorylates PGP to form phosphatidylglycerol (PG). Last, cardiolipin synthase catalyzes the synthesis of cardiolipin by transferring a phosphatidyl group from a second CDP-diacylglycerol to PG. It requires a divalent metal cation cofactor. Newly synthesized cardiolipins undergo remodeling, a process carried out by the enzyme tafazzin. A mutated tafazzin gene disrupts this post-synthetic remodeling and causes Barth syndrome (BTHS), an X-linked human disease (PMID: 16973164). BTHS patients seem to lack acyl specificity and consequently, many potential cardiolipin species can exist (PMID: 16226238).

## Reactions
1. NADH + Dihydroxyacetone phosphate + Hydrogen Ion => NAD + Glycerol 3-phosphate; enzyme: Glycerol-3-phosphate dehydrogenase [NAD(+)], cytoplasmic (GPD1)
2. Isododecanoyl-CoA + Glycerol 3-phosphate => Coenzyme A + LPA(i-12:0/0:0); enzyme: Glycerol-3-phosphate acyltransferase 1, mitochondrial (GPAM)
3. LPA(i-12:0/0:0) + Anteisotridecanoyl-CoA => Coenzyme A + PA(i-12:0/a-13:0); enzyme: 1-acyl-sn-glycerol-3-phosphate acyltransferase epsilon (AGPAT5)
4. Cytidine triphosphate + PA(i-12:0/a-13:0) => CDP-DG(i-12:0/a-13:0) + Pyrophosphate; enzyme: Phosphatidate cytidylyltransferase 2 (CDS2); EC 2.7.7.41
5. CDP-DG(i-12:0/a-13:0) + Glycerol 3-phosphate => Cytidine monophosphate + PGP(i-12:0/a-13:0); enzyme: CDP-diacylglycerol--glycerol-3-phosphate 3-phosphatidyltransferase, mitochondrial (PGS1); EC 2.7.8.5
6. Water + PGP(i-12:0/a-13:0) => PG(i-12:0/a-13:0) + Phosphate; enzyme: Phosphatidylglycerophosphatase and protein-tyrosine phosphatase 1 (PTPMT1)
7. CDP-DG(i-12:0/i-16:0) + PG(i-12:0/a-13:0) => CL(i-12:0/a-13:0/i-12:0/i-16:0) + Cytidine monophosphate; enzyme: Cardiolipin synthase (CRLS1)

## Linked pathways
Glycolysis via Dihydroxyacetone phosphate

## Proteins
Phosphatidate cytidylyltransferase 2 (CDS2, O95674); Cardiolipin synthase (CRLS1, Q9UJA2); CDP-diacylglycerol--glycerol-3-phosphate 3-phosphatidyltransferase, mitochondrial (PGS1, Q32NB8); Glycerol-3-phosphate acyltransferase 1, mitochondrial (GPAM, Q9HCL2); Glycerol-3-phosphate dehydrogenase [NAD(+)], cytoplasmic (GPD1, P21695); Phosphatidylglycerophosphatase and protein-tyrosine phosphatase 1 (PTPMT1, Q8WUK0); 1-acyl-sn-glycerol-3-phosphate acyltransferase epsilon (AGPAT5, Q9NUQ2)

## Metabolites
Anteisotridecanoyl-CoA; CDP-DG(i-12:0/a-13:0); CDP-DG(i-12:0/i-16:0); CL(i-12:0/a-13:0/i-12:0/i-16:0); Coenzyme A; Cytidine monophosphate; Cytidine triphosphate; Dihydroxyacetone phosphate; Glycerol 3-phosphate; Hydrogen Ion; Isododecanoyl-CoA; LPA(i-12:0/0:0); NAD; NADH; PA(i-12:0/a-13:0); PG(i-12:0/a-13:0); PGP(i-12:0/a-13:0); Phosphate; Pyrophosphate; Water

## References
PMID 16678169, PMID 21173190, PMID 22409430, PMID 18238778, PMID 16460752, PMID 24549054, PMID 7772607, PMID 14702039, PMID 17974005